A KEGG organism pathway
Organism: Blastococcus sp. PRF04-17 (Prokaryotes > Bacteria > Actinomycetota > Blastococcus)
Derived from the reference map by orthology, which does not show that the pathway is active here.

[Reaction sequence 1]
(1) Pyruvate => (S)-2-Acetolactate. (S)-2-Acetolactate + CO2 <=> 2 Pyruvate (R00226, EC 2.2.1.6). Catalysed by acetolactate synthase I/II/III large subunit: MVA48_10710, MVA48_21410; acetolactate synthase I/III small subunit: ilvN (MVA48_21415).
(2) (S)-2-Acetolactate <=> 3-Hydroxy-3-methyl-2-oxobutanoic acid (R05071, EC 1.1.1.86). Catalysed by ketol-acid reductoisomerase: ilvC (MVA48_21420).
(3) 3-Hydroxy-3-methyl-2-oxobutanoic acid => (R)-2,3-Dihydroxy-3-methylbutanoate. (R)-2,3-Dihydroxy-3-methylbutanoate + NADP+ <=> 3-Hydroxy-3-methyl-2-oxobutanoic acid + NADPH + H+ (R04440, EC 1.1.1.86). Catalysed by ketol-acid reductoisomerase: ilvC.
* Alternative to steps 2-3: (S)-2-Acetolactate => (R)-2,3-Dihydroxy-3-methylbutanoate. (R)-2,3-Dihydroxy-3-methylbutanoate + NADP+ <=> (S)-2-Acetolactate + NADPH + H+ (R04439, EC 1.1.1.86). Catalysed by ketol-acid reductoisomerase: ilvC.
(4) (R)-2,3-Dihydroxy-3-methylbutanoate => 3-Methyl-2-oxobutanoic acid. (R)-2,3-Dihydroxy-3-methylbutanoate <=> 3-Methyl-2-oxobutanoic acid + H2O (R04441, EC 4.2.1.9). Catalysed by dihydroxy-acid dehydratase: ilvD (MVA48_21400).
(5) 3-Methyl-2-oxobutanoic acid <=> L-Valine. L-Valine + 2-Oxoglutarate <=> 3-Methyl-2-oxobutanoic acid + L-Glutamate (R01214, EC 2.6.1.42). Catalysed by branched-chain amino acid aminotransferase: MVA48_22080.
(6) New starting compound: 2-Oxobutanoate => (S)-2-Aceto-2-hydroxybutanoate. Pyruvate + 2-Oxobutanoate <=> (S)-2-Aceto-2-hydroxybutanoate + CO2 (R08648, EC 2.2.1.6). Catalysed by acetolactate synthase I/II/III large subunit: MVA48_10710, MVA48_21410; acetolactate synthase I/III small subunit: ilvN.
(7) (S)-2-Aceto-2-hydroxybutanoate <=> (R)-3-Hydroxy-3-methyl-2-oxopentanoate (R05069, EC 1.1.1.86). Catalysed by ketol-acid reductoisomerase: ilvC.
(8) (R)-3-Hydroxy-3-methyl-2-oxopentanoate => (R)-2,3-Dihydroxy-3-methylpentanoate. (R)-2,3-Dihydroxy-3-methylpentanoate + NADP+ <=> (R)-3-Hydroxy-3-methyl-2-oxopentanoate + NADPH + H+ (R05068, EC 1.1.1.86). Catalysed by ketol-acid reductoisomerase: ilvC.
(9) (R)-2,3-Dihydroxy-3-methylpentanoate => (S)-3-Methyl-2-oxopentanoic acid. (R)-2,3-Dihydroxy-3-methylpentanoate <=> (S)-3-Methyl-2-oxopentanoic acid + H2O (R05070, EC 4.2.1.9). Catalysed by dihydroxy-acid dehydratase: ilvD.
(10) (S)-3-Methyl-2-oxopentanoic acid <=> L-Isoleucine. L-Isoleucine + 2-Oxoglutarate <=> (S)-3-Methyl-2-oxopentanoic acid + L-Glutamate (R02199, EC 2.6.1.42). Catalysed by branched-chain amino acid aminotransferase: MVA48_22080.

[Reaction sequence 2]
(1) Oxaloacetate + Acetyl-CoA => Citrate. Citrate + CoA <=> Acetyl-CoA + H2O + Oxaloacetate (R00351, EC 2.3.3.1). Catalysed by citrate synthase: MVA48_02650, MVA48_11480, MVA48_12345.
(2) Citrate => Isocitrate. Citrate <=> cis-Aconitate + H2O (R01325, EC 4.2.1.3). Catalysed by aconitate hydratase A / 2-methylisocitrate dehydratase: MVA48_01775. Then: Isocitrate <=> cis-Aconitate + H2O (R01900, EC 4.2.1.3). Catalysed by aconitate hydratase A / 2-methylisocitrate dehydratase: MVA48_01775. Alternatively: Citrate <=> Isocitrate (R01324, EC 4.2.1.3). Catalysed by aconitate hydratase A / 2-methylisocitrate dehydratase: MVA48_01775.
(3) Isocitrate => 2-Oxoglutarate. Isocitrate + NADP+ <=> Oxalosuccinate + NADPH + H+ (R01899, EC 1.1.1.42). Catalysed by isocitrate dehydrogenase: MVA48_13095, MVA48_19585. Then: Oxalosuccinate <=> 2-Oxoglutarate + CO2 (R00268, EC 1.1.1.42). Catalysed by isocitrate dehydrogenase: MVA48_13095, MVA48_19585. Alternatively: Isocitrate + NADP+ <=> 2-Oxoglutarate + CO2 + NADPH + H+ (R00267, EC 1.1.1.42). Catalysed by isocitrate dehydrogenase: MVA48_13095, MVA48_19585.

[Reaction sequence 3]
(1) L-Glutamate => N-Acetyl-L-glutamate. Acetyl-CoA + L-Glutamate <=> CoA + N-Acetyl-L-glutamate (R00259, EC 2.3.1.1). Catalysed by glutamate N-acetyltransferase / amino-acid N-acetyltransferase: argJ (MVA48_04715); N-acetylglutamate synthase: MVA48_11065.
(2) N-Acetyl-L-glutamate => N-Acetyl-L-glutamate 5-phosphate. ATP + N-Acetyl-L-glutamate <=> ADP + N-Acetyl-L-glutamate 5-phosphate (R02649, EC 2.7.2.8). Catalysed by acetylglutamate kinase: argB (MVA48_04710).
(3) N-Acetyl-L-glutamate 5-phosphate => N-Acetyl-L-glutamate 5-semialdehyde. N-Acetyl-L-glutamate 5-semialdehyde + Orthophosphate + NADP+ <=> N-Acetyl-L-glutamate 5-phosphate + NADPH + H+ (R03443, EC 1.2.1.38). Catalysed by N-acetyl-gamma-glutamyl-phosphate reductase: argC (MVA48_04720).
(4) N-Acetyl-L-glutamate 5-semialdehyde => N-Acetylornithine. N-Acetylornithine + 2-Oxoglutarate <=> N-Acetyl-L-glutamate 5-semialdehyde + L-Glutamate (R02283, EC 2.6.1.11). Catalysed by acetylornithine/N-succinyldiaminopimelate aminotransferase: MVA48_04705.
(5) N-Acetylornithine => L-Ornithine. N-Acetylornithine + H2O <=> Acetate + L-Ornithine (R00669, EC 3.5.1.16). Catalysed by acetylornithine deacetylase: MVA48_12545. Alternatively: N-Acetylornithine + L-Glutamate <=> L-Ornithine + N-Acetyl-L-glutamate (R02282, EC 2.3.1.35). Catalysed by glutamate N-acetyltransferase / amino-acid N-acetyltransferase: argJ.

[Reaction sequence 4]
(1) 3-Methyl-2-oxobutanoic acid + Acetyl-CoA => alpha-Isopropylmalate. alpha-Isopropylmalate + CoA <=> Acetyl-CoA + 3-Methyl-2-oxobutanoic acid + H2O (R01213, EC 2.3.3.13). Catalysed by 2-isopropylmalate synthase: leuA (MVA48_13840), MVA48_21450.
(2) alpha-Isopropylmalate => (2R,3S)-3-Isopropylmalate. alpha-Isopropylmalate <=> 2-Isopropylmaleate + H2O (R03968, EC 4.2.1.33). Catalysed by 3-isopropylmalate/(R)-2-methylmalate dehydratase large subunit: leuC (MVA48_21520); 3-isopropylmalate/(R)-2-methylmalate dehydratase small subunit: leuD (MVA48_21525). Then: (2R,3S)-3-Isopropylmalate <=> 2-Isopropylmaleate + H2O (R04001, EC 4.2.1.33). Catalysed by 3-isopropylmalate/(R)-2-methylmalate dehydratase large subunit: leuC; 3-isopropylmalate/(R)-2-methylmalate dehydratase small subunit: leuD.
(3) (2R,3S)-3-Isopropylmalate => 4-Methyl-2-oxopentanoate. (2R,3S)-3-Isopropylmalate + NAD+ <=> (2S)-2-Isopropyl-3-oxosuccinate + NADH + H+ (R04426, EC 1.1.1.85). Catalysed by 3-isopropylmalate dehydrogenase: MVA48_00920, MVA48_21440. Then: 4-Methyl-2-oxopentanoate + CO2 <=> (2S)-2-Isopropyl-3-oxosuccinate (R01652). Non-enzymatic.

[Reaction sequence 5 (genes listed for only part of it)]
(1) Pyruvate => (R)-2-Methylmalate. Reaction R07399. No gene is listed for this step.
(2) (R)-2-Methylmalate => 2-Methylmaleate. (R)-2-Methylmalate <=> 2-Methylmaleate + H2O (R03896, EC 4.2.1.35). Catalysed by 3-isopropylmalate/(R)-2-methylmalate dehydratase large subunit: leuC; 3-isopropylmalate/(R)-2-methylmalate dehydratase small subunit: leuD.
(3) 2-Methylmaleate => D-erythro-3-Methylmalate. 2-Methylmaleate + H2O <=> D-erythro-3-Methylmalate (R03898, EC 4.2.1.35). Catalysed by 3-isopropylmalate/(R)-2-methylmalate dehydratase large subunit: leuC; 3-isopropylmalate/(R)-2-methylmalate dehydratase small subunit: leuD.
(4) D-erythro-3-Methylmalate => 2-Oxobutanoate. 2-Oxobutanoate + CO2 + NADH + H+ <=> D-erythro-3-Methylmalate + NAD+ (R00994, EC 1.1.1.85). Catalysed by 3-isopropylmalate dehydrogenase: MVA48_00920, MVA48_21440.

[Further reactions]
* L-Aspartate => 4-Phospho-L-aspartate. ATP + L-Aspartate <=> ADP + 4-Phospho-L-aspartate (R00480, EC 2.7.2.4). Catalysed by aspartate kinase: MVA48_13810.
* 4-Phospho-L-aspartate => L-Aspartate 4-semialdehyde. L-Aspartate 4-semialdehyde + Orthophosphate + NADP+ <=> 4-Phospho-L-aspartate + NADPH + H+ (R02291, EC 1.2.1.11). Catalysed by aspartate-semialdehyde dehydrogenase: MVA48_13805.
* Links 2-Oxoglutarate + L-Phenylalanine and L-Glutamate + Phenylpyruvate. L-Phenylalanine + 2-Oxoglutarate <=> Phenylpyruvate + L-Glutamate (R00694, EC 2.6.1.1). Catalysed by aspartate aminotransferase: MVA48_14010, MVA48_18955.
* Links 2-Oxoglutarate + L-Tyrosine and L-Glutamate + 3-(4-Hydroxyphenyl)pyruvate. L-Tyrosine + 2-Oxoglutarate <=> 3-(4-Hydroxyphenyl)pyruvate + L-Glutamate (R00734, EC 2.6.1.1). Catalysed by aspartate aminotransferase: MVA48_14010, MVA48_18955.
* 2-Oxoglutarate => Succinyl-CoA. 2 Reduced ferredoxin + Succinyl-CoA + CO2 + 2 H+ <=> 2 Oxidized ferredoxin + 2-Oxoglutarate + CoA (R01197, EC 1.2.7.11, 1.2.7.3). Catalysed by 2-oxoglutarate/2-oxoacid ferredoxin oxidoreductase subunit alpha: MVA48_00035, MVA48_18870; 2-oxoglutarate/2-oxoacid ferredoxin oxidoreductase subunit beta: MVA48_00040, MVA48_18865.
* 2-Oxoglutarate => Succinyl-CoA. 2-Oxoglutarate + CoA + NAD+ <=> Succinyl-CoA + CO2 + NADH + H+ (R08549, EC 1.2.1.105). Catalysed by dihydrolipoyl dehydrogenase: lpdA (MVA48_06605); multifunctional 2-oxoglutarate metabolism enzyme: MVA48_20875.
* 2-Oxoadipate => Glutaryl-CoA. 2-Oxoadipate + CoA + NAD+ <=> Glutaryl-CoA + CO2 + NADH + H+ (R01933, EC 1.2.1.-). Catalysed by dihydrolipoyl dehydrogenase: lpdA.
* 2-Oxoadipate <=> L-2-Aminoadipate. L-2-Aminoadipate + 2-Oxoglutarate <=> 2-Oxoadipate + L-Glutamate (R01939, EC 2.6.1.39). Catalysed by 2-aminoadipate transaminase: MVA48_16415.
* Pyruvate => Acetyl-CoA. Pyruvate + CoA + NAD+ <=> Acetyl-CoA + CO2 + NADH + H+ (R00209, EC 1.2.1.104). Catalysed by pyruvate dehydrogenase E1 component: aceE (MVA48_07120); dihydrolipoyl dehydrogenase: lpdA; pyruvate dehydrogenase E2 component (dihydrolipoyllysine-residue acetyltransferase): sucB (MVA48_06615).
* Pyruvate => Acetyl-CoA. 2 Reduced ferredoxin + Acetyl-CoA + CO2 + 2 H+ <=> 2 Oxidized ferredoxin + Pyruvate + CoA (R01196, EC 1.2.7.11). Catalysed by 2-oxoglutarate/2-oxoacid ferredoxin oxidoreductase subunit alpha: MVA48_00035, MVA48_18870; 2-oxoglutarate/2-oxoacid ferredoxin oxidoreductase subunit beta: MVA48_00040, MVA48_18865.
* 3-Methyl-2-oxobutanoic acid => 2-Methylpropanoyl-CoA. 3-Methyl-2-oxobutanoic acid + CoA + NAD+ <=> 2-Methylpropanoyl-CoA + CO2 + NADH + H+ (R01210, EC 1.2.1.25). Catalysed by 2-oxoisovalerate dehydrogenase E1 component subunit alpha: pdhA (MVA48_17465); 2-oxoisovalerate dehydrogenase E1 component subunit beta: MVA48_17470; dihydrolipoyl dehydrogenase: lpdA; 2-oxoisovalerate dehydrogenase E2 component (dihydrolipoyl transacylase): MVA48_17475.
* 2-Oxobutanoate <=> (S)-2-Aminobutanoate. (S)-2-Aminobutanoate + 2-Oxoglutarate <=> 2-Oxobutanoate + L-Glutamate (R10991, EC 2.6.1.42). Catalysed by branched-chain amino acid aminotransferase: MVA48_22080.
* (S)-3-Methyl-2-oxopentanoic acid => (S)-2-Methylbutanoyl-CoA. (S)-3-Methyl-2-oxopentanoic acid + CoA + NAD+ <=> (S)-2-Methylbutanoyl-CoA + CO2 + NADH + H+ (R03171, EC 1.2.1.25). Catalysed by 2-oxoisovalerate dehydrogenase E1 component subunit alpha: pdhA; 2-oxoisovalerate dehydrogenase E1 component subunit beta: MVA48_17470; dihydrolipoyl dehydrogenase: lpdA; 2-oxoisovalerate dehydrogenase E2 component (dihydrolipoyl transacylase): MVA48_17475.
* Oxaloacetate <=> L-Aspartate. L-Aspartate + 2-Oxoglutarate <=> Oxaloacetate + L-Glutamate (R00355, EC 2.6.1.1). Catalysed by aspartate aminotransferase: MVA48_14010, MVA48_18955.
* alpha-Isopropylmalate => (2R,3S)-3-Isopropylmalate. (2R,3S)-3-Isopropylmalate <=> alpha-Isopropylmalate (R10170, EC 4.2.1.33). Catalysed by 3-isopropylmalate/(R)-2-methylmalate dehydratase large subunit: leuC; 3-isopropylmalate/(R)-2-methylmalate dehydratase small subunit: leuD.
* (2R,3S)-3-Isopropylmalate => 4-Methyl-2-oxopentanoate. (2R,3S)-3-Isopropylmalate + NAD+ <=> 4-Methyl-2-oxopentanoate + CO2 + NADH + H+ (R10052, EC 1.1.1.85). Catalysed by 3-isopropylmalate dehydrogenase: MVA48_00920, MVA48_21440.
* 4-Methyl-2-oxopentanoate <=> L-Leucine. L-Leucine + 2-Oxoglutarate <=> 4-Methyl-2-oxopentanoate + L-Glutamate (R01090, EC 2.6.1.42). Catalysed by branched-chain amino acid aminotransferase: MVA48_22080.
* 4-Methyl-2-oxopentanoate => 3-Methylbutanoyl-CoA. 4-Methyl-2-oxopentanoate + CoA + NAD+ <=> 3-Methylbutanoyl-CoA + CO2 + NADH + H+ (R01651, EC 1.2.1.25). Catalysed by 2-oxoisovalerate dehydrogenase E1 component subunit alpha: pdhA; 2-oxoisovalerate dehydrogenase E1 component subunit beta: MVA48_17470; dihydrolipoyl dehydrogenase: lpdA; 2-oxoisovalerate dehydrogenase E2 component (dihydrolipoyl transacylase): MVA48_17475.
* L-Alanine <=> Pyruvate. L-Alanine + Glyoxylate <=> Pyruvate + Glycine (R00369, EC 2.6.1.44, 2.6.1.-). Catalysed by alanine-glyoxylate transaminase / serine-glyoxylate transaminase / serine-pyruvate transaminase: MVA48_05340; 2-aminoadipate transaminase: MVA48_16415.
* 2-(2'-Methylthio)ethylmalic acid <=> 3-(2'-Methylthio)ethylmalic acid (R08620, EC 4.2.1.170). Catalysed by 3-isopropylmalate/(R)-2-methylmalate dehydratase large subunit: leuC.
* Links 2-Oxo-5-methylthiopentanoic acid and Homomethionine. 2-Oxo-5-methylthiopentanoic acid + L-Amino acid <=> Homomethionine + 2-Oxo acid (R08622, EC 2.6.1.-). Catalysed by branched-chain amino acid aminotransferase: MVA48_22080.
* 2-(3'-Methylthio)propylmalic acid <=> 3-(3'-Methylthio)propylmalic acid (R08624, EC 4.2.1.170). Catalysed by 3-isopropylmalate/(R)-2-methylmalate dehydratase large subunit: leuC.
* Links 2-Oxo-6-methylthiohexanoic acid and Dihomomethionine. 2-Oxo-6-methylthiohexanoic acid + L-Amino acid <=> Dihomomethionine + 2-Oxo acid (R08626, EC 2.6.1.-). Catalysed by branched-chain amino acid aminotransferase: MVA48_22080.
* 2-(4'-Methylthio)butylmalic acid <=> 3-(4'-Methylthio)butylmalic acid (R08628, EC 4.2.1.170). Catalysed by 3-isopropylmalate/(R)-2-methylmalate dehydratase large subunit: leuC.
* 2-(5'-Methylthio)pentylmalic acid <=> 3-(5'-Methylthio)pentylmalic acid (R08634, EC 4.2.1.170). Catalysed by 3-isopropylmalate/(R)-2-methylmalate dehydratase large subunit: leuC.
* 2-(6'-Methylthio)hexylmalic acid <=> 3-(6'-Methylthio)hexylmalic acid (R08641, EC 4.2.1.170). Catalysed by 3-isopropylmalate/(R)-2-methylmalate dehydratase large subunit: leuC.
* 2-(7'-Methylthio)heptylmalic acid <=> 3-(7'-Methylthio)heptylmalic acid (R08645, EC 4.2.1.170). Catalysed by 3-isopropylmalate/(R)-2-methylmalate dehydratase large subunit: leuC.

This pathway is 2-Oxocarboxylic acid metabolism - Blastococcus sp. PRF04-17.
KEGG pathway blap01210
Class: Pathway map

[Modules complete in this genome]
* Valine/isoleucine biosynthesis, pyruvate => valine / 2-oxobutanoate => isoleucine (M00019)
* Ornithine biosynthesis, glutamate => ornithine (M00028)
* Citrate cycle, first carbon oxidation, oxaloacetate => 2-oxoglutarate (M00010)
* Citrate cycle, second carbon oxidation, 2-oxoglutarate => oxaloacetate (M00011)
* Leucine biosynthesis, 2-oxoisovalerate => 2-oxoisocaproate (M00432)
* Pyruvate oxidation, pyruvate => acetyl-CoA (M00307)
